# Cardiolipin Biosynthesis CL(10:0/21:0/21:0/23:0) (PW180741)

Organism: Homo sapiens
Category: Metabolic

## Summary
Cardiolipin (CL) is an important component of the inner mitochondrial membrane where it constitutes about 20% of the total lipid composition. It is essential for the optimal function of numerous enzymes that are involved in mitochondrial energy metabolism (Wikipedia). Cardiolipin biosynthesis occurs mainly in the mitochondria, but there also exists an alternative synthesis route for CDP-diacylglycerol that takes place in the endoplasmic reticulum. This second route may supplement this pathway. All membrane-localized enzymes are coloured dark green in the image. First, dihydroxyacetone phosphate (or glycerone phosphate) from glycolysis is used by the cytosolic enzyme glycerol-3-phosphate dehydrogenase [NAD(+)] to synthesize sn-glycerol 3-phosphate. Second, the mitochondrial outer membrane enzyme glycerol-3-phosphate acyltransferase esterifies an acyl-group to the sn-1 position of sn-glycerol 3-phosphate to form 1-acyl-sn-glycerol 3-phosphate (lysophosphatidic acid or LPA). Third, the enzyme 1-acyl-sn-glycerol-3-phosphate acyltransferase converts LPA into phosphatidic acid (PA or 1,2-diacyl-sn-glycerol 3-phosphate) by esterifying an acyl-group to the sn-2 position of the glycerol backbone. PA is then transferred to the inner mitochondrial membrane to continue cardiolipin synthesis. Fourth, magnesium-dependent phosphatidate cytidylyltransferase catalyzes the conversion of PA into CDP-diacylglycerol. Fifth, CDP-diacylglycerol--glycerol-3-phosphate 3-phosphatidyltransferase synthesizes phosphatidylglycerophosphate (PGP). Sixth, phosphatidylglycerophosphatase and protein-tyrosine phosphatase dephosphorylates PGP to form phosphatidylglycerol (PG). Last, cardiolipin synthase catalyzes the synthesis of cardiolipin by transferring a phosphatidyl group from a second CDP-diacylglycerol to PG. It requires a divalent metal cation cofactor.

## References
PMID 16678169, PMID 21173190, PMID 22409430, PMID 18238778, PMID 16460752